Phosphatidylethanolamine Biosynthesis PE(14:0/20:0) (SMP0015068, PW015940)

Organism: Homo sapiens
Category: Metabolite Pathway / Metabolic

Summary:
Phosphatidylethanolamines (PE) are a class of phospholipids that incorporate a phosphoric acid headgroup into a diacylglycerol backbone. They are the second most abundant phospholipid in eukaryotic cell membranes, and contrary to phosphatidylcholine, it is concentrated with phosphatidylserine in the cell membrane's inner leaflet. In Homo sapiens, there exist two phosphatidylethanolamine biosynthesis pathways. In the visualization, all enzymes that are dark green in colour are membrane-localized. The first pathway synthesizes phosphatidylethanolamine from ethanolamine via the Kennedy pathway. First, the cytosol-localized enzyme choline/ethanolamine kinase catalyzes the conversion of choline into phosphocholine. Second, choline-phosphate cytidylyltransferase, localized to the endoplasmic reticulum membrane, catalyzes the conversion of phosphocholine to CDP-choline. Last, choline/ethanolaminephosphotransferase catalyzes phosphatidylcholine biosynthesis from CDP-choline. It requires either magnesium or manganese ions as cofactors. Phosphatidylethanolamine is also synthesized from phosphatidylserine at the mitochondrial inner membrane by phosphatidylserine decarboxylase. Phosphatidylserine, itself, is synthesized using a base-exchange reaction with phosphatidylcholine. This reaction is catalyzed by phosphatidylserine synthase which is located in the endoplasmic reticulum membrane.

Proteins:
Phosphatidylserine synthase 1 (PTDSS1, P48651); Phosphatidylserine decarboxylase proenzyme (PISD, Q9UG56); Ethanolamine-phosphate cytidylyltransferase (PCYT2, Q99447); Choline/ethanolaminephosphotransferase 1 (CEPT1, Q9Y6K0); Choline kinase alpha (CHKA, P35790)

Metabolites:
Adenosine diphosphate; Adenosine triphosphate; CDP-Ethanolamine; Carbon dioxide; Choline; Cytidine monophosphate; Cytidine triphosphate; DG(14:0/20:0/0:0); Ethanolamine; Hydrogen Ion; L-Serine; O-Phosphoethanolamine; PC(14:0/20:0); PE(14:0/20:0); PS(14:0/20:0); Pyrophosphate

Reactions and transport:
1. PC(14:0/20:0) + L-Serine => PS(14:0/20:0) + Choline; enzyme: Phosphatidylserine synthase 1 (PTDSS1); EC 2.7.8.-
2. PS(14:0/20:0) => PE(14:0/20:0) + Carbon dioxide; enzyme: Phosphatidylserine decarboxylase proenzyme (PISD)
3. Ethanolamine + Adenosine triphosphate => Adenosine diphosphate + Hydrogen Ion + O-Phosphoethanolamine; enzyme: Choline kinase alpha (CHKA); EC 2.7.1.82
4. Cytidine triphosphate + O-Phosphoethanolamine => CDP-Ethanolamine + Pyrophosphate; enzyme: Ethanolamine-phosphate cytidylyltransferase (PCYT2); EC 2.7.7.14
5. CDP-Ethanolamine + DG(14:0/20:0/0:0) => Cytidine monophosphate + PE(14:0/20:0); enzyme: Choline/ethanolaminephosphotransferase 1 (CEPT1)

Linked pathways:
Phosphatidylcholine Biosynthesis via PC(14:0/20:0)

References:
PMID 22791820, PMID 10893425, PMID 19915674, PMID 1618328, PMID 16554811, PMID 15489334, PMID 9083101, PMID 14702039